One subsystem of Oxford Tomato Core Model (ljs1002/Shameer-et-al-Predicting-metabolism-during-growth-by-osmotic-cell-expansion), a genome-scale metabolic model of an organism or community that the file does not name: 20 reactions.

reaction | equation | compartment | EC | gene rule | PMID
3PGAREARR-RXN:Phosphoglycerate mutase | 3-Phosphoglycerate ⇌ 2-PG | plastid | 5.4.2.1 | - | -
2PGADEHYDRAT-RXN:Phosphopyruvate hydratase | 2-PG ⇌ PHOSPHO-ENOL-PYRUVATE + H2O | plastid | 4.2.1.11 | - | -
PEPDEPHOS-RXN:Pyruvate kinase | 0.9 H+ + 0.2 aADP + PHOSPHO-ENOL-PYRUVATE + 0.8 ADP → Pyruvate + 0.9 ATP + 0.1 aATP | plastid | 2.7.1.40 | - | -
PHOSGLYPHOS-RXN:Phosphoglycerate kinase | 0.9 ATP + 0.1 aATP + 3-Phosphoglycerate + 0.1 H+ ⇌ 0.8 ADP + 0.2 aADP + 1,3-Bisphospho-D-glycerate | plastid | 2.7.2.3 | - | -
GAPOXNPHOSPHN-RXN:Glyceraldehyde 3-phosphate dehydrogenase (phosphorylating) | NAD + Pi + Glyceraldehyde3-phosphate ⇌ 1,3-Bisphospho-D-glycerate + H+ + NADH | plastid | 1.2.1.12 | - | -
6PFRUCTPHOS-RXN:NIL | 0.1 aATP + FRUCTOSE-6P + 0.9 ATP → 0.9 H+ + 0.8 ADP + FRUCTOSE-16-DIPHOSPHATE + 0.2 aADP | plastid | 2.7.1.11 | - | -
F16ALDOLASE-RXN:Fructose-bisphosphate aldolase | FRUCTOSE-16-DIPHOSPHATE ⇌ Glyceraldehyde3-phosphate + DIHYDROXY-ACETONE-PHOSPHATE | plastid | 4.1.2.13 | - | -
TRIOSEPISOMERIZATION-RXN:Triosephosphate isomerase | Glyceraldehyde3-phosphate ⇌ DIHYDROXY-ACETONE-PHOSPHATE | plastid | 5.3.1.1 | - | -
F16BDEPHOS-RXN:Fructose-bisphosphatase | H2O + FRUCTOSE-16-DIPHOSPHATE → Pi + FRUCTOSE-6P | plastid | 3.1.3.11 | - | -
PGLUCISOM-RXN:Glucose-6-phosphate isomerase | GLC-6-P ⇌ FRUCTOSE-6P | plastid | 5.3.1.9 | - | -
3PGAREARR-RXN:Phosphoglycerate mutase | 3-Phosphoglycerate ⇌ 2-PG | cytoplasm | 5.4.2.1 | - | -
2PGADEHYDRAT-RXN:Phosphopyruvate hydratase | 2-PG ⇌ PHOSPHO-ENOL-PYRUVATE + H2O | cytoplasm | 4.2.1.11 | - | -
PEPDEPHOS-RXN:Pyruvate kinase | 0.85 H+ + 0.5 ADP + PHOSPHO-ENOL-PYRUVATE + 0.5 aADP → 0.35 aATP + 0.65 ATP + Pyruvate | cytoplasm | 2.7.1.40 | - | -
6PFRUCTPHOS-RXN:NIL | 0.65 ATP + FRUCTOSE-6P + 0.35 aATP → 0.5 aADP + 0.85 H+ + FRUCTOSE-16-DIPHOSPHATE + 0.5 ADP | cytoplasm | 2.7.1.11 | - | -
F16ALDOLASE-RXN:Fructose-bisphosphate aldolase | FRUCTOSE-16-DIPHOSPHATE ⇌ Glyceraldehyde3-phosphate + DIHYDROXY-ACETONE-PHOSPHATE | cytoplasm | 4.1.2.13 | - | -
TRIOSEPISOMERIZATION-RXN:Triosephosphate isomerase | Glyceraldehyde3-phosphate ⇌ DIHYDROXY-ACETONE-PHOSPHATE | cytoplasm | 5.3.1.1 | - | -
GAPOXNPHOSPHN-RXN:Glyceraldehyde 3-phosphate dehydrogenase (phosphorylating) | Glyceraldehyde3-phosphate + 0.3 aPi + 0.7 Pi + NAD ⇌ 1.3 H+ + NADH + 1,3-Bisphospho-D-glycerate | cytoplasm | 1.2.1.12 | - | -
PHOSGLYPHOS-RXN:Phosphoglycerate kinase | 0.35 aATP + 0.15 H+ + 3-Phosphoglycerate + 0.65 ATP ⇌ 0.5 ADP + 0.5 aADP + 1,3-Bisphospho-D-glycerate | cytoplasm | 2.7.2.3 | - | -
F16BDEPHOS-RXN:Fructose-bisphosphatase | 0.3 H+ + H2O + FRUCTOSE-16-DIPHOSPHATE → FRUCTOSE-6P + 0.7 Pi + 0.3 aPi | cytoplasm | 3.1.3.11 | - | -
PGLUCISOM-RXN:Glucose-6-phosphate isomerase | GLC-6-P ⇌ FRUCTOSE-6P | cytoplasm | 5.3.1.9 | - | -

Subsystem: glycolysis I